Geraniol degradation in an organism or community that the file does not name
Subsystem of maripaludis_filled_KBase_model (PriceLab/probannopy), a genome-scale metabolic model of an organism or community that the file does not name. It holds 3 reactions and 1 gene.
The model file names no subsystems; reactions are grouped by the subsystem or pathway that their identifiers have in BiGG, VMH, KEGG or MetaCyc, so a group may be only a fragment of its pathway.

reaction | equation | compartment | EC | gene rule | PMID
rxn07875 | H2O + NAD + Geranial <-> NADH + 2 H+ + Geranic acid | cytosol_0 | 1.2.1.-, 1.2.1.86 | kb|g.575.peg.870 | -
rxn07876 | H2O + NAD + (R)-(+)-Citronellal <-> NADH + 2 H+ + Citronellate | cytosol_0 | 1.2.1.- | kb|g.575.peg.870 | -
rxn07885 | H2O + NAD + (S)-(-)-Citronellal <-> NADH + 2 H+ + Citronellate | cytosol_0 | 1.2.1.- | kb|g.575.peg.870 | -